Cardiolipin Biosynthesis CL(i-12:0/15:0/i-18:0/24:0) (SMP0311708)

Organism: Mus musculus
Category: Metabolite Pathway / Metabolic

Summary:
Cardiolipin (CL) is an important component of the inner mitochondrial membrane where it constitutes about 20% of the total lipid composition. It is essential for the optimal function of numerous enzymes that are involved in mitochondrial energy metabolism (Wikipedia). Cardiolipin biosynthesis occurs mainly in the mitochondria, but there also exists an alternative synthesis route for CDP-diacylglycerol that takes place in the endoplasmic reticulum. This second route may supplement this pathway. All membrane-localized enzymes are coloured dark green in the image. First, dihydroxyacetone phosphate (or glycerone phosphate) from glycolysis is used by the cytosolic enzyme glycerol-3-phosphate dehydrogenase [NAD(+)] to synthesize sn-glycerol 3-phosphate. Second, the mitochondrial outer membrane enzyme glycerol-3-phosphate acyltransferase esterifies an acyl-group to the sn-1 position of sn-glycerol 3-phosphate to form 1-acyl-sn-glycerol 3-phosphate (lysophosphatidic acid or LPA). Third, the enzyme 1-acyl-sn-glycerol-3-phosphate acyltransferase converts LPA into phosphatidic acid (PA or 1,2-diacyl-sn-glycerol 3-phosphate) by esterifying an acyl-group to the sn-2 position of the glycerol backbone. PA is then transferred to the inner mitochondrial membrane to continue cardiolipin synthesis. Fourth, magnesium-dependent phosphatidate cytidylyltransferase catalyzes the conversion of PA into CDP-diacylglycerol. Fifth, CDP-diacylglycerol--glycerol-3-phosphate 3-phosphatidyltransferase synthesizes phosphatidylglycerophosphate (PGP). Sixth, phosphatidylglycerophosphatase and protein-tyrosine phosphatase dephosphorylates PGP to form phosphatidylglycerol (PG). Last, cardiolipin synthase catalyzes the synthesis of cardiolipin by transferring a phosphatidyl group from a second CDP-diacylglycerol to PG. It requires a divalent metal cation cofactor.

Reactions among these elements:
1. Dihydroxyacetone phosphate + NADH => Glycerol 3-phosphate + NAD; enzyme: Glycerol-3-phosphate dehydrogenase [NAD(+)], cytoplasmic (Gpd1)
2. Isododecanoyl-CoA + Glycerol 3-phosphate => Coenzyme A + LysoPA(i-12:0/0:0); enzyme: Glycerol-3-phosphate acyltransferase

Proteins:
Glycerol-3-phosphate dehydrogenase [NAD(+)], cytoplasmic (Gpd1, P13707); Glycerol-3-phosphate dehydrogenase [NAD(+)], cytoplasmic (Gpd1, Q5DTS5); 1-Acyl-sn-glycerol-3-phosphate acyltransferase epsilon (Agpat5, Q9D1E8); 1-acyl-sn-glycerol-3-phosphate acyltransferase epsilon (Agpat5, Q8CGN6); Phosphatidate cytidylyltransferase 2 (Cds2, Q99L43); Phosphatidate cytidylyltransferase 2 (Cds2, Q6NSU1); CDP-diacylglycerol--glycerol-3-phosphate 3-phosphatidyltransferase, mitochondrial (Pgs1, Q8BHF7); CDP-diacylglycerol--glycerol-3-phosphate 3-phosphatidyltransferase, mitochondrial (Pgs1, Q8R4R7); Phosphatidylglycerophosphatase and protein-tyrosine phosphatase 1 (Ptpmt1, Q66GT5); Phosphatidylglycerophosphatase and protein-tyrosine phosphatase 1 (Ptpmt1, Q9D622); Glycerol-3-phosphate acyltransferase; Cardiolipin synthase

Genes in the diagram:
Gpam, Crls1

Metabolites:
Coenzyme A; Cytidine monophosphate; Cytidine triphosphate; Dihydroxyacetone phosphate; Glycerol 3-phosphate; Hydrogen Ion; Isododecanoyl-CoA; LysoPA(i-12:0/0:0); NAD; NADH; Pentadecanoyl-CoA; PG(16:0/16:0); Phosphate; Pyrophosphate; Water

References:
PMID 3027100, PMID 3755721, PMID 3015943, PMID 1721057, PMID 16682971, PMID 16141072